Nitrotoluene degradation in Capnocytophaga ochracea DSM 7271
Subsystem of 521097.5 (emmamglass/ProbioticsAndWomensHealth), a genome-scale metabolic model of Capnocytophaga ochracea DSM 7271. It holds 3 reactions and 2 genes.
The model file names no subsystems; reactions are grouped by the subsystem or pathway that their identifiers have in BiGG, VMH, KEGG or MetaCyc, so a group may be only a fragment of its pathway.
Identifiers like poi:BOP93_21200 are KEGG genes, often of other species, which seem to stand in for this genome's matching genes.

1. rxn07804, EC 1.-.-.-
   Trinitrotoluene + 2 NADPH + 2 H+ <-> 4-Hydroxylamino-2,6-dinitrotoluene + H2O + 2 NADP  (cytosol)
   Genes: poi:BOP93_21200 or coc:Coch_0484

2. rxn07807, EC 1.-.-.-
   2 NADH + 2 H+ + Trinitrotoluene <-> H2O + 2 NAD + 4-Hydroxylamino-2,6-dinitrotoluene  (cytosol)
   Genes: poi:BOP93_21200 or coc:Coch_0484

3. rxn07832, EC 1.-.-.-
   2 NADH + 2 H+ + Trinitrotoluene <-> 2-Hydroxylamino-4,6-dinitrotoluene + H2O + 2 NAD  (cytosol)
   Genes: poi:BOP93_21200 or coc:Coch_0484